One subsystem of Lactobacillus_ruminis (ChildrenGutMicrobialGEMs), a genome-scale metabolic model of Ligilactobacillus ruminis: 12 reactions.

1. Acetyl-CoA:D-glucosamine-1-phosphate N-acetyltransferase, EC 2.3.1.157
   D-Glucosamine1-phosphate + Acetyl-CoA → H+ + CoA + N-Acetyl-D-glucosamine1-phosphate  (cytosol)
   KEGG R05332

2. UTP:N-acetyl-alpha-D-glucosamine-1-phosphate uridylyltransferase, EC 2.7.7.23
   N-Acetyl-D-glucosamine1-phosphate + UTP ⇌ PPi + UDP-N-acetylglucosamine  (cytosol)
   KEGG R00416

3. Phosphoenolpyruvate:UDP-N-acetyl-D-glucosamine, EC 2.5.1.7
   Phosphoenolpyruvate + UDP-N-acetylglucosamine ⇌ H+ + Phosphate + UDP-N-acetylglucosamine enolpyruvate  (cytosol)
   KEGG R00660

4. UDP-N-acetylmuramate:NADP+ oxidoreductase, EC 1.1.1.158
   NADP + UDP-MurNAc ⇌ H+ + NADPH + UDP-N-acetylglucosamine enolpyruvate  (cytosol)
   KEGG R03192

5. UDP-N-acetyl-D-glucosamine 4-epimerase, EC 5.1.3.2
   UDP-N-acetylglucosamine ⇌ UDP-N-acetyl-D-galactosamine  (cytosol)
   KEGG R00418

6. UDP-N-acetyl-D-glucosamine 2-epimerase, EC 5.1.3.14
   H2O + UDP-N-acetylglucosamine → UDP + N-Acetyl-D-mannosamine  (cytosol)
   KEGG R00414

7. ATP:N-acyl-D-mannosamine 6-phosphotransferase, EC 2.7.1.60
   ATP + N-Acetyl-D-mannosamine ⇌ ADP + N-Acetylmannosamine 6-phosphate  (cytosol)
   KEGG R02705

8. UDP-N-acetyl-D-glucosamine 2-epimerase, EC 5.1.3.14
   UDP-N-acetylglucosamine ⇌ UDP-N-acetyl-D-mannosamine  (cytosol)
   KEGG R00420

9. D-Glucosamine 1-phosphate 1,6-phosphomutase, EC 5.4.2.10
   D-Glucosamine1-phosphate ⇌ D-Glucosamine phosphate  (cytosol)
   KEGG R02060

10. D-Glucosamine-6-phosphate ketol-isomerase(deaminating), EC 3.5.99.6
   H2O + D-Glucosamine phosphate → D-fructose-6-phosphate + NH3  (cytosol)
   KEGG R00765

11. N-Acetyl-D-glucosamine-6-phosphate amidohydrolase, EC 3.5.1.25
   H2O + N-Acetyl-D-glucosamine 6-phosphate ⇌ Acetate + D-Glucosamine phosphate  (cytosol)
   KEGG R02059

12. Hexosaminidase, EC 3.2.1.52
   H2O + Chitobiose → 2 N-Acetyl-D-glucosamine  (cytosol)
   KEGG R00022

Subsystem: Amino sugar and nucleotide sugar metabolism